Pathway: Glyoxylate and dicarboxylate metabolism - Burkholderia mallei FMH 23344
KEGG pathway bmaf00630
Organism: Burkholderia mallei FMH 23344 (Prokaryotes > Bacteria > Betaproteobacteria > Burkholderia)
Genes are placed on KEGG's reference pathway by orthology. The organism may not use every step.
Class: Metabolism > Carbohydrate metabolism

Glyoxylate cycle (module M00012, complete in this genome)
1. Acetyl-CoA + Oxaloacetate <=> Citrate. Citrate + CoA <=> Acetyl-CoA + H2O + Oxaloacetate (R00351, EC 2.3.3.1). Catalysed by citrate synthase: DM51_1901, gltA (DM51_3438).
2. Citrate <=> cis-Aconitate. Citrate <=> cis-Aconitate + H2O (R01325, EC 4.2.1.3). Catalysed by aconitate hydratase: acnA (DM51_3449).
3. cis-Aconitate <=> Isocitrate. Isocitrate <=> cis-Aconitate + H2O (R01900, EC 4.2.1.3). Catalysed by aconitate hydratase: acnA.
4. Isocitrate => Glyoxylate. Isocitrate <=> Succinate + Glyoxylate (R00479, EC 4.1.3.1). Catalysed by isocitrate/methylisocitrate lyase: aceA (DM51_1287).
5. Acetyl-CoA + Glyoxylate <=> (S)-Malate. (S)-Malate + CoA <=> Acetyl-CoA + H2O + Glyoxylate (R00472, EC 2.3.3.9). Catalysed by malate synthase: aceB (DM51_1291).
6. (S)-Malate <=> Oxaloacetate. (S)-Malate + NAD+ <=> Oxaloacetate + NADH + H+ (R00342, EC 1.1.1.37). Catalysed by malate dehydrogenase: mdh (DM51_3445).

Further reactions
* Acetyl-CoA => Acetoacetyl-CoA. 2 Acetyl-CoA <=> CoA + Acetoacetyl-CoA (R00238, EC 2.3.1.9). Catalysed by acetyl-CoA C-acetyltransferase: DM51_1036, DM51_3077, DM51_1041, DM51_1147.
* Acetoacetyl-CoA => (R)-3-Hydroxybutanoyl-CoA. (R)-3-Hydroxybutanoyl-CoA + NADP+ <=> Acetoacetyl-CoA + NADPH + H+ (R01977, EC 1.1.1.36). Catalysed by acetoacetyl-CoA reductase: phbB-1 (DM51_1040), phbB (DM51_3922).
* 2-Phosphoglycolate => Glycolate. 2-Phosphoglycolate + H2O <=> Glycolate + Orthophosphate (R01334, EC 3.1.3.18). Catalysed by phosphoglycolate phosphatase: gph (DM51_4256).
* Glycolate + Oxygen <=> Glyoxylate + Hydrogen peroxide (R00475, EC 1.1.3.15). Catalysed by glycolate dehydrogenase FAD-linked subunit: DM51_2055; glycolate dehydrogenase FAD-binding subunit: DM51_2054; glycolate dehydrogenase iron-sulfur subunit: DM51_2053.
* Hydrogen peroxide => Oxygen. 2 Hydrogen peroxide <=> Oxygen + 2 H2O (R00009, EC 1.11.1.6). Catalysed by catalase: DM51_4886.
* Glycine => L-Serine. 5,10-Methylenetetrahydrofolate + Glycine + H2O <=> Tetrahydrofolate + L-Serine (R00945, EC 2.1.2.1). Catalysed by glycine hydroxymethyltransferase: DM51_1733, glyA2 (DM51_4196).
* Hydroxypyruvate => D-Glycerate. D-Glycerate + NAD+ <=> Hydroxypyruvate + NADH + H+ (R01388, EC 1.1.1.81). Catalysed by glyoxylate/hydroxypyruvate/2-ketogluconate reductase: DM51_302.
* Hydroxypyruvate => D-Glycerate. D-Glycerate + NADP+ <=> Hydroxypyruvate + NADPH + H+ (R01392, EC 1.1.1.79, 1.1.1.81). Catalysed by glyoxylate/hydroxypyruvate/2-ketogluconate reductase: DM51_302.
* Glycine => Ammonia. Glycine + Tetrahydrofolate + NAD+ <=> 5,10-Methylenetetrahydrofolate + Ammonia + CO2 + NADH + H+ (R01221, EC 1.4.1.27). Catalysed by glycine cleavage system P protein (glycine dehydrogenase): gcvP (DM51_2604); dihydrolipoyl dehydrogenase: lpdA (DM51_790), lpdA (DM51_1408), lpdA (DM51_3685); glycine cleavage system T protein (aminomethyltransferase): gcvT (DM51_2606); glycine cleavage system H protein: gcvH (DM51_2605).
* Oxalate => Formate. Oxalate <=> Formate + CO2 (R00522, EC 4.1.1.2). Catalysed by oxalate decarboxylase: DM51_4920.
* Formate <=> CO2. Formate + NAD+ <=> H+ + CO2 + NADH (R00519, EC 1.17.1.9). Catalysed by formate dehydrogenase major subunit: DM51_242, DM51_3380; formate dehydrogenase iron-sulfur subunit: DM51_241, fdxH (DM51_3377); formate dehydrogenase subunit delta: DM51_243; formate dehydrogenase subunit gamma: DM51_240, DM51_3376.
* Glycolate <=> Glyoxylate. Glycolate + NADP+ <=> Glyoxylate + NADPH + H+ (R00465, EC 1.1.1.79). Catalysed by glyoxylate/hydroxypyruvate/2-ketogluconate reductase: DM51_302.
* Glycolate => Glyoxylate. Glycolate + Acceptor <=> Glyoxylate + Reduced acceptor (R00476, EC 1.1.99.14). Catalysed by glycolate dehydrogenase FAD-linked subunit: DM51_2055; glycolate dehydrogenase FAD-binding subunit: DM51_2054; glycolate dehydrogenase iron-sulfur subunit: DM51_2053.
* L-Glutamate => L-Glutamine. ATP + L-Glutamate + Ammonia <=> ADP + Orthophosphate + L-Glutamine (R00253, EC 6.3.1.2). Catalysed by glutamine synthetase: DM51_431, glnA (DM51_1430).
* D-Glycerate => 2-Phospho-D-glycerate. D-Glycerate + ATP <=> 2-Phospho-D-glycerate + ADP (R08572, EC 2.7.1.165). Catalysed by glycerate 2-kinase: DM51_1174.
* Acetate => Acetyl-CoA. ATP + Acetate + CoA <=> AMP + Diphosphate + Acetyl-CoA (R00235, EC 6.2.1.1). Catalysed by acetyl-CoA synthetase: DM51_571, acs (DM51_3486).
* 4-Hydroxy-2-oxoglutarate <=> Pyruvate + Glyoxylate (R00470, EC 4.1.3.42). Catalysed by 2-dehydro-3-deoxyphosphogluconate aldolase / (4S)-4-hydroxy-2-oxoglutarate aldolase: eda (DM51_2082).
* N-Formylderivatives => Formate. N-Formyl-L-glutamate + H2O <=> Formate + L-Glutamate (R00525, EC 3.5.1.68). Catalysed by N-formylglutamate deformylase: hutG (DM51_429).
* N-Formylderivatives => Formate. 10-Formyltetrahydrofolate + H2O <=> Formate + Tetrahydrofolate (R00944, EC 3.5.1.10). Catalysed by formyltetrahydrofolate deformylase: purU (DM51_2694), purU (DM51_4207).
* N-Formylderivatives => Formate. L-Formylkynurenine + H2O <=> Formate + L-Kynurenine (R01959, EC 3.5.1.9). Catalysed by arylformamidase: DM51_611; arylformamidase: kynB (DM51_147).
* meso-Tartaric acid <=> 2-Hydroxy-3-oxosuccinate. meso-Tartaric acid + NAD+ <=> 2-Hydroxy-3-oxosuccinate + NADH + H+ (R02545, EC 1.1.1.93). Catalysed by tartrate dehydrogenase/decarboxylase / D-malate dehydrogenase: DM51_3789.
* (R,R)-Tartaric acid <=> 2-Hydroxy-3-oxosuccinate. (R,R)-Tartaric acid + NAD+ <=> 2-Hydroxy-3-oxosuccinate + NADH + H+ (R06180, EC 1.1.1.93). Catalysed by tartrate dehydrogenase/decarboxylase / D-malate dehydrogenase: DM51_3789.

Modules complete in this genome
* Glyoxylate cycle (M00012)
* Glycine cleavage system (M00621)
